Pathway: Folate transport and metabolism - Prosthecochloris sp. CIB 2401
KEGG pathway proc04981
Organism: Prosthecochloris sp. CIB 2401 (Prokaryotes > Bacteria > Chlorobiota > Prosthecochloris)
Projected from a reference pathway through KEGG orthologs, so not all of it need apply to this organism.
Class: Organismal Systems > Digestive system

[Genes]
- Ptc2401_01093: putative 5-formyltetrahydrofolate cyclo-ligase [K01934; EC 6.3.3.2]
- glyA (Ptc2401_00594): Serine hydroxymethyltransferase [K00600; EC 2.1.2.1]
- metH (Ptc2401_01980): Methionine synthase [K00548; EC 2.1.1.13]
